Pyrimidine synthesis in Escherichia coli P0305260 8
Subsystem of AGORA2 Escherichia coli P0305260 8, a genome-scale metabolic model of Escherichia coli P0305260 8, version 2.01. It holds 23 reactions and 17 genes.

reaction | equation | compartment | EC | gene rule | PMID
Carbamoyl-Phosphate Synthase (Glutamine-Hydrolysing) | 2 ATP + L-glutamine + H2O + Bicarbonate => 2 ADP + Carbamoyl phosphate + L-glutamate + 2 H+ + phosphate | cytosol | 6.3.5.5 | 1116082.3.145_4.peg or 1116082.3.146_1.peg | -
aspartate carbamoyltransferase | L-aspartate + Carbamoyl phosphate => N-Carbamoyl-L-aspartate + H+ + phosphate | cytosol | 2.1.3.2 | 1116082.3.4635_5.peg | -
Dihydroorotase | (S)-dihydroorotate + H2O <=> N-Carbamoyl-L-aspartate + H+ | cytosol | 3.5.2.3 | 1116082.3.1375_6.peg | -
CTP Synthase (Glutamine) | ATP + L-glutamine + H2O + UTP => ADP + CTP + L-glutamate + 2 H+ + phosphate | cytosol | 6.3.4.2 | 1116082.3.3045_19.peg | -
dihydoorotic acid dehydrogenase (quinone8) | (S)-dihydroorotate + Ubiquinone-8 => Orotate + Ubiquinol-8 | cytosol | 1.3.5.2 | 1116082.3.1199_12.peg | -
Orotidine-5-phosphate pyrophosphate phosphoribosyltransferase | Orotate + 5-Phospho-alpha-D-ribose 1-diphosphate => Orotidine 5-phosphate + Diphosphate | cytosol | 2.4.2.10 | 1116082.3.3964_13.peg | -
Orotidine-5-Phosphate Decarboxylase | H+ + Orotidine 5-phosphate => CO2 + UMP | cytosol | 4.1.1.23 | 1116082.3.1590_14.peg | -
dihydroorotic acid (menaquinone-8) | (S)-dihydroorotate + Menaquinone 8 => Menaquinol 8 + Orotate | cytosol | 1.3.5.2 | 1116082.3.1199_12.peg | -
Uridine Kinase (ATP:Uridine) | ATP + Uridine => ADP + H+ + UMP | cytosol | 2.7.1.213, 2.7.1.48 | ECP03052608_RS11310 | -
cytidine kinase (dCTP:Cytidine) | Cytidine + dCTP => CMP + dCDP + H+ | cytosol | 2.7.1.48 | ECP03052608_RS11310 | -
cytidine kinase (dUTP:Cytidine) | Cytidine + dUTP => CMP + dUDP + H+ | cytosol | 2.7.1.48 | ECP03052608_RS11310 | -
cytidine kinase (dATP:Cytidine) | Cytidine + dATP => CMP + dADP + H+ | cytosol | 2.7.1.48 | ECP03052608_RS11310 | -
cytidine kinase (dGTP:Cytidine) | Cytidine + dGTP => CMP + dGDP + H+ | cytosol | 2.7.1.48 | ECP03052608_RS11310 | -
cytidine kinase (dTTP:Cytidine) | Cytidine + dTTP => CMP + dTDP + H+ | cytosol | 2.7.1.48 | ECP03052608_RS11310 | -
uridine kinase (GTP:Uridine) | GTP + Uridine => GDP + H+ + UMP | cytosol | 2.7.1.48 | ECP03052608_RS11310 | -
uridine kinase (ITP:Uridine) | ITP(3-) + Uridine => H+ + IDP(3-) + UMP | cytosol | 2.7.1.48 | ECP03052608_RS11310 | -
uridine kinase (UTP:Uridine) | Uridine + UTP => H+ + UDP + UMP | cytosol | 2.7.1.48 | ECP03052608_RS11310 | -
uridine kinase (dCTP:Uridine) | dCTP + Uridine => dCDP + H+ + UMP | cytosol | 2.7.1.48 | ECP03052608_RS11310 | -
uridine kinase (dUTP:Uridine) | dUTP + Uridine => dUDP + H+ + UMP | cytosol | 2.7.1.48 | ECP03052608_RS11310 | -
uridine kinase (dATP:Uridine) | dATP + Uridine => dADP + H+ + UMP | cytosol | 2.7.1.48 | ECP03052608_RS11310 | -
uridine kinase (dGTP:Uridine) | dGTP + Uridine => dGDP + H+ + UMP | cytosol | 2.7.1.48 | ECP03052608_RS11310 | -
uridine kinase (dTTP:Uridine) | dTTP + Uridine => dTDP + H+ + UMP | cytosol | 2.7.1.48 | ECP03052608_RS11310 | -
yUMP synthetase | alpha-D-Ribose 5-phosphate + uracil <=> H2O + Pseudouridine 5-phosphate | cytosol | 4.2.1.70 | (ECP03052608_RS10110 and ECP03052608_RS06090) or (ECP03052608_RS15400 and ECP03052608_RS15645 and ECP03052608_RS10785 and ECP03052608_RS21350 and ECP03052608_RS14855 and ECP03052608_RS08790) | -

Genes: 1116082.3.4635_5.peg, 1116082.3.145_4.peg, 1116082.3.146_1.peg, 1116082.3.3045_19.peg, 1116082.3.1199_12.peg, 1116082.3.1375_6.peg, 1116082.3.1590_14.peg, 1116082.3.3964_13.peg, ECP03052608_RS11310, ECP03052608_RS10110, ECP03052608_RS06090, ECP03052608_RS15400, ECP03052608_RS15645, ECP03052608_RS10785, ECP03052608_RS21350, ECP03052608_RS14855, ECP03052608_RS08790